modelSCE_EST (edkerk/pcSecYeastSpecies): Transport (part 8 of 50)
Organism: Saccharomyces cerevisiae S288C
9745 reactions and 290 genes.
The model file names no subsystems; reactions are grouped by the subsystem or pathway that their identifiers have in BiGG, VMH, KEGG or MetaCyc, so a group may be only a fragment of its pathway.

reaction | equation | compartment | EC | gene rule | PMID
r_4032: triglyceride (1-16:1, 2-16:1, 3-18:1) [endoplasmic reticulum membrane] SLIME rxn | triglyceride (1-16:1, 2-16:1, 3-18:1) [endoplasmic reticulum membrane] => 0.508826 C16:1 chain [cytoplasm] + 0.282467 C18:1 chain [cytoplasm] + 0.829342 triglyceride backbone [endoplasmic reticulum membrane] | several | - | - | -
r_4033: triglyceride (1-16:1, 2-18:1, 3-18:1) [endoplasmic reticulum membrane] SLIME rxn | triglyceride (1-16:1, 2-18:1, 3-18:1) [endoplasmic reticulum membrane] => 0.254413 C16:1 chain [cytoplasm] + 0.564934 C18:1 chain [cytoplasm] + 0.857395 triglyceride backbone [endoplasmic reticulum membrane] | several | - | - | -
r_4034: triglyceride (1-18:0, 2-16:1, 3-18:1) [endoplasmic reticulum membrane] SLIME rxn | triglyceride (1-18:0, 2-16:1, 3-18:1) [endoplasmic reticulum membrane] => 0.284483 C18:0 chain [cytoplasm] + 0.254413 C16:1 chain [cytoplasm] + 0.282467 C18:1 chain [cytoplasm] + 0.859411 triglyceride backbone [endoplasmic reticulum membrane] | several | - | - | -
r_4035: triglyceride (1-18:0, 2-18:1, 3-18:1) [endoplasmic reticulum membrane] SLIME rxn | triglyceride (1-18:0, 2-18:1, 3-18:1) [endoplasmic reticulum membrane] => 0.284483 C18:0 chain [cytoplasm] + 0.564934 C18:1 chain [cytoplasm] + 0.887465 triglyceride backbone [endoplasmic reticulum membrane] | several | - | - | -
r_4036: triglyceride (1-18:1, 2-16:1, 3-18:1) [endoplasmic reticulum membrane] SLIME rxn | triglyceride (1-18:1, 2-16:1, 3-18:1) [endoplasmic reticulum membrane] => 0.254413 C16:1 chain [cytoplasm] + 0.564934 C18:1 chain [cytoplasm] + 0.857395 triglyceride backbone [endoplasmic reticulum membrane] | several | - | - | -
r_4037: triglyceride (1-18:1, 2-18:1, 3-18:1) [endoplasmic reticulum membrane] SLIME rxn | triglyceride (1-18:1, 2-18:1, 3-18:1) [endoplasmic reticulum membrane] => 0.8474 C18:1 chain [cytoplasm] + 0.885449 triglyceride backbone [endoplasmic reticulum membrane] | several | - | - | -
r_4040: heme a transport | heme a [mitochondrion] <=> heme a [cytoplasm] | several | - | - | -
r_4066: ceramide-1 (C24) [Golgi] SLIME rxn | ceramide-1 (C24) [Golgi] => 0.284483 C18:0 chain [cytoplasm] + 0.368644 C24:0 chain [cytoplasm] + 0.652142 ceramide backbone [Golgi] | several | - | - | -
r_4067: ceramide-1 (C26) [Golgi] SLIME rxn | ceramide-1 (C26) [Golgi] => 0.284483 C18:0 chain [cytoplasm] + 0.396698 C26:0 chain [cytoplasm] + 0.680196 ceramide backbone [Golgi] | several | - | - | -
r_4068: ceramide-2 (C24) [Golgi] SLIME rxn | ceramide-2 (C24) [Golgi] => 0.284483 C18:0 chain [cytoplasm] + 0.368644 C24:0 chain [cytoplasm] + 0.668141 ceramide backbone [Golgi] | several | - | - | -
r_4069: ceramide-2 (C26) [Golgi] SLIME rxn | ceramide-2 (C26) [Golgi] => 0.284483 C18:0 chain [cytoplasm] + 0.396698 C26:0 chain [cytoplasm] + 0.696195 ceramide backbone [Golgi] | several | - | - | -
r_4074: ceramide-4 (C24) [Golgi] SLIME rxn | ceramide-4 (C24) [Golgi] => 0.284483 C18:0 chain [cytoplasm] + 0.368644 C24:0 chain [cytoplasm] + 0.70014 ceramide backbone [Golgi] | several | - | - | -
r_4075: ceramide-4 (C26) [Golgi] SLIME rxn | ceramide-4 (C26) [Golgi] => 0.284483 C18:0 chain [cytoplasm] + 0.396698 C26:0 chain [cytoplasm] + 0.728194 ceramide backbone [Golgi] | several | - | - | -
r_4076: phytosphingosine [endoplasmic reticulum] SLIME rxn | phytosphingosine [endoplasmic reticulum] => 0.284483 C18:0 chain [cytoplasm] + 0.317513 long-chain base backbone [endoplasmic reticulum] | several | - | - | -
r_4055: long-chain base transport | long-chain base backbone [endoplasmic reticulum] => long-chain base backbone [cytoplasm] | several | - | - | -
r_4077: phytosphingosine 1-phosphate [endoplasmic reticulum] SLIME rxn | phytosphingosine 1-phosphate [endoplasmic reticulum] => 0.284483 C18:0 chain [cytoplasm] + 0.397493 long-chain base phosphate backbone [endoplasmic reticulum] | several | - | - | -
r_4056: long-chain base phosphate transport | long-chain base phosphate backbone [endoplasmic reticulum] => long-chain base phosphate backbone [cytoplasm] | several | - | - | -
r_4078: sphinganine [endoplasmic reticulum] SLIME rxn | sphinganine [endoplasmic reticulum] => 0.284483 C18:0 chain [cytoplasm] + 0.302521 long-chain base backbone [endoplasmic reticulum] | several | - | - | -
r_4079: sphinganine 1-phosphate [endoplasmic reticulum] SLIME rxn | sphinganine 1-phosphate [endoplasmic reticulum] => 0.284483 C18:0 chain [cytoplasm] + 0.380485 long-chain base phosphate backbone [endoplasmic reticulum] | several | - | - | -
r_4096: sn-2-acyl-1-lysophosphatidylinositol (16:1) [endoplasmic reticulum membrane] SLIME rxn | sn-2-acyl-1-lysophosphatidylinositol (16:1) [endoplasmic reticulum membrane] => 0.254413 C16:1 chain [cytoplasm] + 0.564567 sn-2-acyl-1-lysophosphatidylinositol backbone [endoplasmic reticulum membrane] | several | - | - | -
r_4059: sn-2-acyl-1-lysophosphatidylinositol transport | sn-2-acyl-1-lysophosphatidylinositol backbone [endoplasmic reticulum membrane] => sn-2-acyl-1-lysophosphatidylinositol backbone [cytoplasm] | several | - | - | -
r_4097: sn-2-acyl-1-lysophosphatidylinositol (18:1) [endoplasmic reticulum membrane] SLIME rxn | sn-2-acyl-1-lysophosphatidylinositol (18:1) [endoplasmic reticulum membrane] => 0.282467 C18:1 chain [cytoplasm] + 0.592621 sn-2-acyl-1-lysophosphatidylinositol backbone [endoplasmic reticulum membrane] | several | - | - | -
r_4098: phosphatidylglycerol (1-16:0, 2-16:1) [mitochondrial membrane] SLIME rxn | phosphatidylglycerol (1-16:0, 2-16:1) [mitochondrial membrane] => 0.256429 C16:0 chain [cytoplasm] + 0.254413 C16:1 chain [cytoplasm] + 0.720965 phosphatidylglycerol backbone [mitochondrial membrane] | several | - | - | -
r_4060: phosphatidylglycerol transport | phosphatidylglycerol backbone [mitochondrial membrane] => phosphatidylglycerol backbone [cytoplasm] | several | - | - | -
r_4099: phosphatidylglycerol (1-16:1, 2-16:1) [mitochondrial membrane] SLIME rxn | phosphatidylglycerol (1-16:1, 2-16:1) [mitochondrial membrane] => 0.508826 C16:1 chain [cytoplasm] + 0.71895 phosphatidylglycerol backbone [mitochondrial membrane] | several | - | - | -
r_4100: phosphatidylglycerol (1-18:0, 2-16:1) [mitochondrial membrane] SLIME rxn | phosphatidylglycerol (1-18:0, 2-16:1) [mitochondrial membrane] => 0.284483 C18:0 chain [cytoplasm] + 0.254413 C16:1 chain [cytoplasm] + 0.749019 phosphatidylglycerol backbone [mitochondrial membrane] | several | - | - | -
r_4101: phosphatidylglycerol (1-18:1, 2-16:1) [mitochondrial membrane] SLIME rxn | phosphatidylglycerol (1-18:1, 2-16:1) [mitochondrial membrane] => 0.254413 C16:1 chain [cytoplasm] + 0.282467 C18:1 chain [cytoplasm] + 0.747003 phosphatidylglycerol backbone [mitochondrial membrane] | several | - | - | -
r_4102: phosphatidylglycerol (1-16:0, 2-18:1) [mitochondrial membrane] SLIME rxn | phosphatidylglycerol (1-16:0, 2-18:1) [mitochondrial membrane] => 0.256429 C16:0 chain [cytoplasm] + 0.282467 C18:1 chain [cytoplasm] + 0.749019 phosphatidylglycerol backbone [mitochondrial membrane] | several | - | - | -
r_4103: phosphatidylglycerol (1-16:1, 2-18:1) [mitochondrial membrane] SLIME rxn | phosphatidylglycerol (1-16:1, 2-18:1) [mitochondrial membrane] => 0.254413 C16:1 chain [cytoplasm] + 0.282467 C18:1 chain [cytoplasm] + 0.747003 phosphatidylglycerol backbone [mitochondrial membrane] | several | - | - | -
r_4104: cardiolipin (1-16:0, 2-16:1, 3-16:0, 4-16:1) [mitochondrial membrane] SLIME rxn | cardiolipin (1-16:0, 2-16:1, 3-16:0, 4-16:1) [mitochondrial membrane] => 0.512858 C16:0 chain [cytoplasm] + 0.508826 C16:1 chain [cytoplasm] + 1.35185 cardiolipin backbone [mitochondrial membrane] | several | - | - | -
r_4061: cardiolipin transport | cardiolipin backbone [mitochondrial membrane] => cardiolipin backbone [cytoplasm] | several | - | - | -
r_4105: cardiolipin (1-16:0, 2-16:1, 3-16:1, 4-16:1) [mitochondrial membrane] SLIME rxn | cardiolipin (1-16:0, 2-16:1, 3-16:1, 4-16:1) [mitochondrial membrane] => 0.256429 C16:0 chain [cytoplasm] + 0.763239 C16:1 chain [cytoplasm] + 1.34782 cardiolipin backbone [mitochondrial membrane] | several | - | - | -
r_4106: cardiolipin (1-16:0, 2-16:1, 3-18:0, 4-16:1) [mitochondrial membrane] SLIME rxn | cardiolipin (1-16:0, 2-16:1, 3-18:0, 4-16:1) [mitochondrial membrane] => 0.284483 C18:0 chain [cytoplasm] + 0.256429 C16:0 chain [cytoplasm] + 0.508826 C16:1 chain [cytoplasm] + 1.37991 cardiolipin backbone [mitochondrial membrane] | several | - | - | -
r_4107: cardiolipin (1-16:0, 2-16:1, 3-18:1, 4-16:1) [mitochondrial membrane] SLIME rxn | cardiolipin (1-16:0, 2-16:1, 3-18:1, 4-16:1) [mitochondrial membrane] => 0.256429 C16:0 chain [cytoplasm] + 0.508826 C16:1 chain [cytoplasm] + 0.282467 C18:1 chain [cytoplasm] + 1.37587 cardiolipin backbone [mitochondrial membrane] | several | - | - | -
r_4108: cardiolipin (1-16:0, 2-16:1, 3-16:0, 4-18:1) [mitochondrial membrane] SLIME rxn | cardiolipin (1-16:0, 2-16:1, 3-16:0, 4-18:1) [mitochondrial membrane] => 0.512858 C16:0 chain [cytoplasm] + 0.254413 C16:1 chain [cytoplasm] + 0.282467 C18:1 chain [cytoplasm] + 1.37991 cardiolipin backbone [mitochondrial membrane] | several | - | - | -
r_4109: cardiolipin (1-16:0, 2-16:1, 3-16:1, 4-18:1) [mitochondrial membrane] SLIME rxn | cardiolipin (1-16:0, 2-16:1, 3-16:1, 4-18:1) [mitochondrial membrane] => 0.256429 C16:0 chain [cytoplasm] + 0.508826 C16:1 chain [cytoplasm] + 0.282467 C18:1 chain [cytoplasm] + 1.37587 cardiolipin backbone [mitochondrial membrane] | several | - | - | -
r_4110: cardiolipin (1-16:1, 2-16:1, 3-16:0, 4-16:1) [mitochondrial membrane] SLIME rxn | cardiolipin (1-16:1, 2-16:1, 3-16:0, 4-16:1) [mitochondrial membrane] => 0.256429 C16:0 chain [cytoplasm] + 0.763239 C16:1 chain [cytoplasm] + 1.34984 cardiolipin backbone [mitochondrial membrane] | several | - | - | -
r_4111: cardiolipin (1-16:1, 2-16:1, 3-16:1, 4-16:1) [mitochondrial membrane] SLIME rxn | cardiolipin (1-16:1, 2-16:1, 3-16:1, 4-16:1) [mitochondrial membrane] => 1.01765 C16:1 chain [cytoplasm] + 1.3458 cardiolipin backbone [mitochondrial membrane] | several | - | - | -
r_4112: cardiolipin (1-16:1, 2-16:1, 3-18:0, 4-16:1) [mitochondrial membrane] SLIME rxn | cardiolipin (1-16:1, 2-16:1, 3-18:0, 4-16:1) [mitochondrial membrane] => 0.284483 C18:0 chain [cytoplasm] + 0.763239 C16:1 chain [cytoplasm] + 1.37789 cardiolipin backbone [mitochondrial membrane] | several | - | - | -
r_4113: cardiolipin (1-16:1, 2-16:1, 3-18:1, 4-16:1) [mitochondrial membrane] SLIME rxn | cardiolipin (1-16:1, 2-16:1, 3-18:1, 4-16:1) [mitochondrial membrane] => 0.763239 C16:1 chain [cytoplasm] + 0.282467 C18:1 chain [cytoplasm] + 1.37386 cardiolipin backbone [mitochondrial membrane] | several | - | - | -
r_4114: cardiolipin (1-16:1, 2-16:1, 3-16:0, 4-18:1) [mitochondrial membrane] SLIME rxn | cardiolipin (1-16:1, 2-16:1, 3-16:0, 4-18:1) [mitochondrial membrane] => 0.256429 C16:0 chain [cytoplasm] + 0.508826 C16:1 chain [cytoplasm] + 0.282467 C18:1 chain [cytoplasm] + 1.37789 cardiolipin backbone [mitochondrial membrane] | several | - | - | -
r_4115: cardiolipin (1-16:1, 2-16:1, 3-16:1, 4-18:1) [mitochondrial membrane] SLIME rxn | cardiolipin (1-16:1, 2-16:1, 3-16:1, 4-18:1) [mitochondrial membrane] => 0.763239 C16:1 chain [cytoplasm] + 0.282467 C18:1 chain [cytoplasm] + 1.37386 cardiolipin backbone [mitochondrial membrane] | several | - | - | -
r_4116: cardiolipin (1-18:0, 2-16:1, 3-16:0, 4-16:1) [mitochondrial membrane] SLIME rxn | cardiolipin (1-18:0, 2-16:1, 3-16:0, 4-16:1) [mitochondrial membrane] => 0.284483 C18:0 chain [cytoplasm] + 0.256429 C16:0 chain [cytoplasm] + 0.508826 C16:1 chain [cytoplasm] + 1.37991 cardiolipin backbone [mitochondrial membrane] | several | - | - | -
r_4117: cardiolipin (1-18:0, 2-16:1, 3-16:1, 4-16:1) [mitochondrial membrane] SLIME rxn | cardiolipin (1-18:0, 2-16:1, 3-16:1, 4-16:1) [mitochondrial membrane] => 0.284483 C18:0 chain [cytoplasm] + 0.763239 C16:1 chain [cytoplasm] + 1.37587 cardiolipin backbone [mitochondrial membrane] | several | - | - | -
r_4118: cardiolipin (1-18:0, 2-16:1, 3-18:0, 4-16:1) [mitochondrial membrane] SLIME rxn | cardiolipin (1-18:0, 2-16:1, 3-18:0, 4-16:1) [mitochondrial membrane] => 0.568965 C18:0 chain [cytoplasm] + 0.508826 C16:1 chain [cytoplasm] + 1.40796 cardiolipin backbone [mitochondrial membrane] | several | - | - | -
r_4119: cardiolipin (1-18:0, 2-16:1, 3-18:1, 4-16:1) [mitochondrial membrane] SLIME rxn | cardiolipin (1-18:0, 2-16:1, 3-18:1, 4-16:1) [mitochondrial membrane] => 0.284483 C18:0 chain [cytoplasm] + 0.508826 C16:1 chain [cytoplasm] + 0.282467 C18:1 chain [cytoplasm] + 1.40393 cardiolipin backbone [mitochondrial membrane] | several | - | - | -
r_4120: cardiolipin (1-18:0, 2-16:1, 3-16:0, 4-18:1) [mitochondrial membrane] SLIME rxn | cardiolipin (1-18:0, 2-16:1, 3-16:0, 4-18:1) [mitochondrial membrane] => 0.284483 C18:0 chain [cytoplasm] + 0.256429 C16:0 chain [cytoplasm] + 0.254413 C16:1 chain [cytoplasm] + 0.282467 C18:1 chain [cytoplasm] + 1.40796 cardiolipin backbone [mitochondrial membrane] | several | - | - | -
r_4121: cardiolipin (1-18:0, 2-16:1, 3-16:1, 4-18:1) [mitochondrial membrane] SLIME rxn | cardiolipin (1-18:0, 2-16:1, 3-16:1, 4-18:1) [mitochondrial membrane] => 0.284483 C18:0 chain [cytoplasm] + 0.508826 C16:1 chain [cytoplasm] + 0.282467 C18:1 chain [cytoplasm] + 1.40393 cardiolipin backbone [mitochondrial membrane] | several | - | - | -
r_4122: cardiolipin (1-18:1, 2-16:1, 3-16:0, 4-16:1) [mitochondrial membrane] SLIME rxn | cardiolipin (1-18:1, 2-16:1, 3-16:0, 4-16:1) [mitochondrial membrane] => 0.256429 C16:0 chain [cytoplasm] + 0.508826 C16:1 chain [cytoplasm] + 0.282467 C18:1 chain [cytoplasm] + 1.37789 cardiolipin backbone [mitochondrial membrane] | several | - | - | -
r_4123: cardiolipin (1-18:1, 2-16:1, 3-16:1, 4-16:1) [mitochondrial membrane] SLIME rxn | cardiolipin (1-18:1, 2-16:1, 3-16:1, 4-16:1) [mitochondrial membrane] => 0.763239 C16:1 chain [cytoplasm] + 0.282467 C18:1 chain [cytoplasm] + 1.37386 cardiolipin backbone [mitochondrial membrane] | several | - | - | -
r_4124: cardiolipin (1-18:1, 2-16:1, 3-18:0, 4-16:1) [mitochondrial membrane] SLIME rxn | cardiolipin (1-18:1, 2-16:1, 3-18:0, 4-16:1) [mitochondrial membrane] => 0.284483 C18:0 chain [cytoplasm] + 0.508826 C16:1 chain [cytoplasm] + 0.282467 C18:1 chain [cytoplasm] + 1.40594 cardiolipin backbone [mitochondrial membrane] | several | - | - | -
r_4125: cardiolipin (1-18:1, 2-16:1, 3-18:1, 4-16:1) [mitochondrial membrane] SLIME rxn | cardiolipin (1-18:1, 2-16:1, 3-18:1, 4-16:1) [mitochondrial membrane] => 0.508826 C16:1 chain [cytoplasm] + 0.564934 C18:1 chain [cytoplasm] + 1.40191 cardiolipin backbone [mitochondrial membrane] | several | - | - | -
r_4126: cardiolipin (1-18:1, 2-16:1, 3-16:0, 4-18:1) [mitochondrial membrane] SLIME rxn | cardiolipin (1-18:1, 2-16:1, 3-16:0, 4-18:1) [mitochondrial membrane] => 0.256429 C16:0 chain [cytoplasm] + 0.254413 C16:1 chain [cytoplasm] + 0.564934 C18:1 chain [cytoplasm] + 1.40594 cardiolipin backbone [mitochondrial membrane] | several | - | - | -
r_4127: cardiolipin (1-18:1, 2-16:1, 3-16:1, 4-18:1) [mitochondrial membrane] SLIME rxn | cardiolipin (1-18:1, 2-16:1, 3-16:1, 4-18:1) [mitochondrial membrane] => 0.508826 C16:1 chain [cytoplasm] + 0.564934 C18:1 chain [cytoplasm] + 1.40191 cardiolipin backbone [mitochondrial membrane] | several | - | - | -
r_4128: cardiolipin (1-16:0, 2-18:1, 3-16:0, 4-16:1) [mitochondrial membrane] SLIME rxn | cardiolipin (1-16:0, 2-18:1, 3-16:0, 4-16:1) [mitochondrial membrane] => 0.512858 C16:0 chain [cytoplasm] + 0.254413 C16:1 chain [cytoplasm] + 0.282467 C18:1 chain [cytoplasm] + 1.37991 cardiolipin backbone [mitochondrial membrane] | several | - | - | -
r_4129: cardiolipin (1-16:0, 2-18:1, 3-16:1, 4-16:1) [mitochondrial membrane] SLIME rxn | cardiolipin (1-16:0, 2-18:1, 3-16:1, 4-16:1) [mitochondrial membrane] => 0.256429 C16:0 chain [cytoplasm] + 0.508826 C16:1 chain [cytoplasm] + 0.282467 C18:1 chain [cytoplasm] + 1.37587 cardiolipin backbone [mitochondrial membrane] | several | - | - | -
r_4130: cardiolipin (1-16:0, 2-18:1, 3-18:0, 4-16:1) [mitochondrial membrane] SLIME rxn | cardiolipin (1-16:0, 2-18:1, 3-18:0, 4-16:1) [mitochondrial membrane] => 0.284483 C18:0 chain [cytoplasm] + 0.256429 C16:0 chain [cytoplasm] + 0.254413 C16:1 chain [cytoplasm] + 0.282467 C18:1 chain [cytoplasm] + 1.40796 cardiolipin backbone [mitochondrial membrane] | several | - | - | -
r_4131: cardiolipin (1-16:0, 2-18:1, 3-18:1, 4-16:1) [mitochondrial membrane] SLIME rxn | cardiolipin (1-16:0, 2-18:1, 3-18:1, 4-16:1) [mitochondrial membrane] => 0.256429 C16:0 chain [cytoplasm] + 0.254413 C16:1 chain [cytoplasm] + 0.564934 C18:1 chain [cytoplasm] + 1.40393 cardiolipin backbone [mitochondrial membrane] | several | - | - | -
r_4132: cardiolipin (1-16:0, 2-18:1, 3-16:0, 4-18:1) [mitochondrial membrane] SLIME rxn | cardiolipin (1-16:0, 2-18:1, 3-16:0, 4-18:1) [mitochondrial membrane] => 0.512858 C16:0 chain [cytoplasm] + 0.564934 C18:1 chain [cytoplasm] + 1.40796 cardiolipin backbone [mitochondrial membrane] | several | - | - | -
r_4133: cardiolipin (1-16:0, 2-18:1, 3-16:1, 4-18:1) [mitochondrial membrane] SLIME rxn | cardiolipin (1-16:0, 2-18:1, 3-16:1, 4-18:1) [mitochondrial membrane] => 0.256429 C16:0 chain [cytoplasm] + 0.254413 C16:1 chain [cytoplasm] + 0.564934 C18:1 chain [cytoplasm] + 1.40393 cardiolipin backbone [mitochondrial membrane] | several | - | - | -
r_4134: cardiolipin (1-16:1, 2-18:1, 3-16:0, 4-16:1) [mitochondrial membrane] SLIME rxn | cardiolipin (1-16:1, 2-18:1, 3-16:0, 4-16:1) [mitochondrial membrane] => 0.256429 C16:0 chain [cytoplasm] + 0.508826 C16:1 chain [cytoplasm] + 0.282467 C18:1 chain [cytoplasm] + 1.37789 cardiolipin backbone [mitochondrial membrane] | several | - | - | -
r_4135: cardiolipin (1-16:1, 2-18:1, 3-16:1, 4-16:1) [mitochondrial membrane] SLIME rxn | cardiolipin (1-16:1, 2-18:1, 3-16:1, 4-16:1) [mitochondrial membrane] => 0.763239 C16:1 chain [cytoplasm] + 0.282467 C18:1 chain [cytoplasm] + 1.37386 cardiolipin backbone [mitochondrial membrane] | several | - | - | -
r_4136: cardiolipin (1-16:1, 2-18:1, 3-18:0, 4-16:1) [mitochondrial membrane] SLIME rxn | cardiolipin (1-16:1, 2-18:1, 3-18:0, 4-16:1) [mitochondrial membrane] => 0.284483 C18:0 chain [cytoplasm] + 0.508826 C16:1 chain [cytoplasm] + 0.282467 C18:1 chain [cytoplasm] + 1.40594 cardiolipin backbone [mitochondrial membrane] | several | - | - | -
r_4137: cardiolipin (1-16:1, 2-18:1, 3-18:1, 4-16:1) [mitochondrial membrane] SLIME rxn | cardiolipin (1-16:1, 2-18:1, 3-18:1, 4-16:1) [mitochondrial membrane] => 0.508826 C16:1 chain [cytoplasm] + 0.564934 C18:1 chain [cytoplasm] + 1.40191 cardiolipin backbone [mitochondrial membrane] | several | - | - | -
r_4138: cardiolipin (1-16:1, 2-18:1, 3-16:0, 4-18:1) [mitochondrial membrane] SLIME rxn | cardiolipin (1-16:1, 2-18:1, 3-16:0, 4-18:1) [mitochondrial membrane] => 0.256429 C16:0 chain [cytoplasm] + 0.254413 C16:1 chain [cytoplasm] + 0.564934 C18:1 chain [cytoplasm] + 1.40594 cardiolipin backbone [mitochondrial membrane] | several | - | - | -
r_4139: cardiolipin (1-16:1, 2-18:1, 3-16:1, 4-18:1) [mitochondrial membrane] SLIME rxn | cardiolipin (1-16:1, 2-18:1, 3-16:1, 4-18:1) [mitochondrial membrane] => 0.508826 C16:1 chain [cytoplasm] + 0.564934 C18:1 chain [cytoplasm] + 1.40191 cardiolipin backbone [mitochondrial membrane] | several | - | - | -
r_4140: cardiolipin (1-18:1, 2-18:1, 3-16:0, 4-16:1) [mitochondrial membrane] SLIME rxn | cardiolipin (1-18:1, 2-18:1, 3-16:0, 4-16:1) [mitochondrial membrane] => 0.256429 C16:0 chain [cytoplasm] + 0.254413 C16:1 chain [cytoplasm] + 0.564934 C18:1 chain [cytoplasm] + 1.40594 cardiolipin backbone [mitochondrial membrane] | several | - | - | -
r_4141: cardiolipin (1-18:1, 2-18:1, 3-16:1, 4-16:1) [mitochondrial membrane] SLIME rxn | cardiolipin (1-18:1, 2-18:1, 3-16:1, 4-16:1) [mitochondrial membrane] => 0.508826 C16:1 chain [cytoplasm] + 0.564934 C18:1 chain [cytoplasm] + 1.40191 cardiolipin backbone [mitochondrial membrane] | several | - | - | -
r_4142: cardiolipin (1-18:1, 2-18:1, 3-18:0, 4-16:1) [mitochondrial membrane] SLIME rxn | cardiolipin (1-18:1, 2-18:1, 3-18:0, 4-16:1) [mitochondrial membrane] => 0.284483 C18:0 chain [cytoplasm] + 0.254413 C16:1 chain [cytoplasm] + 0.564934 C18:1 chain [cytoplasm] + 1.434 cardiolipin backbone [mitochondrial membrane] | several | - | - | -
r_4143: cardiolipin (1-18:1, 2-18:1, 3-18:1, 4-16:1) [mitochondrial membrane] SLIME rxn | cardiolipin (1-18:1, 2-18:1, 3-18:1, 4-16:1) [mitochondrial membrane] => 0.254413 C16:1 chain [cytoplasm] + 0.8474 C18:1 chain [cytoplasm] + 1.42997 cardiolipin backbone [mitochondrial membrane] | several | - | - | -
r_4144: cardiolipin (1-18:1, 2-18:1, 3-16:0, 4-18:1) [mitochondrial membrane] SLIME rxn | cardiolipin (1-18:1, 2-18:1, 3-16:0, 4-18:1) [mitochondrial membrane] => 0.256429 C16:0 chain [cytoplasm] + 0.8474 C18:1 chain [cytoplasm] + 1.434 cardiolipin backbone [mitochondrial membrane] | several | - | - | -
r_4145: cardiolipin (1-18:1, 2-18:1, 3-16:1, 4-18:1) [mitochondrial membrane] SLIME rxn | cardiolipin (1-18:1, 2-18:1, 3-16:1, 4-18:1) [mitochondrial membrane] => 0.254413 C16:1 chain [cytoplasm] + 0.8474 C18:1 chain [cytoplasm] + 1.42997 cardiolipin backbone [mitochondrial membrane] | several | - | - | -
r_4146: cardiolipin (1-16:0, 2-16:1, 3-18:1, 4-18:1) [mitochondrial membrane] SLIME rxn | cardiolipin (1-16:0, 2-16:1, 3-18:1, 4-18:1) [mitochondrial membrane] => 0.256429 C16:0 chain [cytoplasm] + 0.254413 C16:1 chain [cytoplasm] + 0.564934 C18:1 chain [cytoplasm] + 1.40393 cardiolipin backbone [mitochondrial membrane] | several | - | - | -
r_4147: cardiolipin (1-16:1, 2-16:1, 3-18:1, 4-18:1) [mitochondrial membrane] SLIME rxn | cardiolipin (1-16:1, 2-16:1, 3-18:1, 4-18:1) [mitochondrial membrane] => 0.508826 C16:1 chain [cytoplasm] + 0.564934 C18:1 chain [cytoplasm] + 1.40191 cardiolipin backbone [mitochondrial membrane] | several | - | - | -
r_4148: cardiolipin (1-18:0, 2-16:1, 3-18:1, 4-18:1) [mitochondrial membrane] SLIME rxn | cardiolipin (1-18:0, 2-16:1, 3-18:1, 4-18:1) [mitochondrial membrane] => 0.284483 C18:0 chain [cytoplasm] + 0.254413 C16:1 chain [cytoplasm] + 0.564934 C18:1 chain [cytoplasm] + 1.43198 cardiolipin backbone [mitochondrial membrane] | several | - | - | -
r_4149: cardiolipin (1-18:1, 2-16:1, 3-18:1, 4-18:1) [mitochondrial membrane] SLIME rxn | cardiolipin (1-18:1, 2-16:1, 3-18:1, 4-18:1) [mitochondrial membrane] => 0.254413 C16:1 chain [cytoplasm] + 0.8474 C18:1 chain [cytoplasm] + 1.42997 cardiolipin backbone [mitochondrial membrane] | several | - | - | -
r_4150: cardiolipin (1-16:0, 2-18:1, 3-18:1, 4-18:1) [mitochondrial membrane] SLIME rxn | cardiolipin (1-16:0, 2-18:1, 3-18:1, 4-18:1) [mitochondrial membrane] => 0.256429 C16:0 chain [cytoplasm] + 0.8474 C18:1 chain [cytoplasm] + 1.43198 cardiolipin backbone [mitochondrial membrane] | several | - | - | -
r_4151: cardiolipin (1-16:1, 2-18:1, 3-18:1, 4-18:1) [mitochondrial membrane] SLIME rxn | cardiolipin (1-16:1, 2-18:1, 3-18:1, 4-18:1) [mitochondrial membrane] => 0.254413 C16:1 chain [cytoplasm] + 0.8474 C18:1 chain [cytoplasm] + 1.42997 cardiolipin backbone [mitochondrial membrane] | several | - | - | -
r_4172: P-type cation-transporting ATPase (EC 3.6.3.3) (Cadmium resistance protein 2) (Cadmium-translocating P-type ATPase) (Cd(2+)-exporting ATPase) | H2O [cytoplasm] + ATP [cytoplasm] + cadmium(2+) [cytoplasm] => H+ [cytoplasm] + phosphate [cytoplasm] + ADP [cytoplasm] + cadmium(2+) [extracellular] | several | - | PCA1 | -
r_4224_1: Sodium transport ATPase 5 (EC 3.6.3.7) | H2O [cytoplasm] + ATP [cytoplasm] + sodium [cytoplasm] => H+ [cytoplasm] + phosphate [cytoplasm] + ADP [cytoplasm] + sodium [extracellular] | several | - | ENA5 | -
r_4224_2: Sodium transport ATPase 5 (EC 3.6.3.7) | H2O [cytoplasm] + ATP [cytoplasm] + sodium [cytoplasm] => H+ [cytoplasm] + phosphate [cytoplasm] + ADP [cytoplasm] + sodium [extracellular] | several | - | ENA2 | -
r_4224_3: Sodium transport ATPase 5 (EC 3.6.3.7) | H2O [cytoplasm] + ATP [cytoplasm] + sodium [cytoplasm] => H+ [cytoplasm] + phosphate [cytoplasm] + ADP [cytoplasm] + sodium [extracellular] | several | - | ENA1 | -
r_4308: Probable phospholipid-transporting ATPase DNF3 (EC 3.6.3.1) (Aminophospholipid translocase) (APT) (Phospholipid translocase) (PLT) | H2O [endoplasmic reticulum membrane] + ATP [endoplasmic reticulum membrane] + phospholipid [endoplasmic reticulum membrane] => H+ [endoplasmic reticulum membrane] + phosphate [endoplasmic reticulum membrane] + phospholipid [Golgi membrane] + ADP [endoplasmic reticulum membrane] | several | - | DNF3 | -
r_4341: glycerol 2-phosphate(2-) transport | glycerol 2-phosphate(2-) [extracellular] <=> glycerol 2-phosphate(2-) [cytoplasm] | several | - | - | -
r_4343: L-Threonine phosphate transport in via proton symport | H+ [extracellular] + O-phospho-L-threonine [extracellular] <=> H+ [cytoplasm] + O-phospho-L-threonine [cytoplasm] | several | - | - | -
r_4346: Guanosine transport via proton symport | H+ [extracellular] + guanosine 2'-monophosphate [extracellular] <=> H+ [cytoplasm] + guanosine 2'-monophosphate [cytoplasm] | several | - | - | -
r_4348: Guanosine transport via proton symport(for 3'-GMP) | H+ [extracellular] + 3'-GMP [extracellular] <=> H+ [cytoplasm] + 3'-GMP [cytoplasm] | several | - | - | -
r_4349: 2-Phosphoglycolate transport in/out via proton symport | H+ [extracellular] + 2-phosphoglycolate [extracellular] <=> H+ [cytoplasm] + 2-phosphoglycolate [cytoplasm] | several | - | - | -
r_4352: cysteamine S-phosphate transport via proton symport | cysteamine S-phosphate [extracellular] <=> cysteamine S-phosphate [cytoplasm] | several | - | - | -
r_4356: 2-aminobutyrate transport | H+ [extracellular] + 2-aminobutanoate [extracellular] <=> H+ [cytoplasm] + 2-aminobutanoate [cytoplasm] | several | - | - | -
r_4358: Uridine 2'-phosphate transport in via proton symport | H+ [extracellular] + uridine 2'-phosphate [extracellular] <=> H+ [cytoplasm] + uridine 2'-phosphate [cytoplasm] | several | - | - | -
r_4360: 3'-UMP transport in via proton symport | H+ [extracellular] + 3'-UMP [extracellular] <=> H+ [cytoplasm] + 3'-UMP [cytoplasm] | several | - | - | -
r_4364: N-phosphocreatine transport | H+ [extracellular] + N-phosphocreatine [extracellular] <=> H+ [cytoplasm] + N-phosphocreatine [cytoplasm] | several | - | - | -
r_4365: creatinine transport | H+ [extracellular] + creatinine [extracellular] <=> H+ [cytoplasm] + creatinine [cytoplasm] | several | - | - | -
r_4367: L-arginine phosphate transport in/out via proton symport | H+ [extracellular] + N(omega)-phospho-L-arginine [extracellular] <=> H+ [cytoplasm] + N(omega)-phospho-L-arginine [cytoplasm] | several | - | - | -
r_4369: Tripolyphosphate transport in via proton symport | H+ [extracellular] + triphosphate [extracellular] <=> H+ [cytoplasm] + triphosphate [cytoplasm] | several | - | - | -
r_4371: Cytidine- 2'- Monophosphate transport in via proton symport | H+ [extracellular] + cytidine 2'-phosphate [extracellular] <=> H+ [cytoplasm] + cytidine 2'-phosphate [cytoplasm] | several | - | - | -
r_4373: 2',3'-Cyclic UMP transport in via proton symport | H+ [extracellular] + 2',3'-cyclic UMP [extracellular] <=> H+ [cytoplasm] + 2',3'-cyclic UMP [cytoplasm] | several | - | - | -
r_4375: 3-Sulfino-L-alanine transport via proton antiport | H+ [extracellular] + 3-sulfino-L-alanine [extracellular] <=> H+ [cytoplasm] + 3-sulfino-L-alanine [cytoplasm] | several | - | - | -
r_4377: 3AMP transport via diffusion (extracellular to periplasm) | 3'-AMP [extracellular] <=> 3'-AMP [cytoplasm] | several | - | - | -
r_4379: Palatinose transport in via proton symport | H+ [extracellular] + 6-O-alpha-D-glucopyranosyl-D-fructofuranose [extracellular] <=> H+ [cytoplasm] + 6-O-alpha-D-glucopyranosyl-D-fructofuranose [cytoplasm] | several | - | - | -
r_4381: Acetylcysteine transport via proton symport | H+ [extracellular] + N-acetyl-L-cysteine [extracellular] <=> H+ [cytoplasm] + N-acetyl-L-cysteine [cytoplasm] | several | - | - | -
r_4383: etrathionate transport via diffusion | tetrathionate [extracellular] <=> tetrathionate [cytoplasm] | several | - | - | -
r_4385: 5-Dehydro-D-gluconate transport via proton symport | H+ [extracellular] + 5-dehydro-D-gluconate [extracellular] <=> H+ [cytoplasm] + 5-dehydro-D-gluconate [cytoplasm] | several | - | - | -
r_4389: 2',3'-Cyclic CMP transport in via proton symport | H+ [extracellular] + 2',3'-cyclic CMP [extracellular] <=> H+ [cytoplasm] + 2',3'-cyclic CMP [cytoplasm] | several | - | - | -
r_4391: Methanol diffusion | methanol [cytoplasm] => methanol [extracellular] | several | - | - | -
r_4392: alpha-Methyl-D-glucoside transport via proton symport | H+ [extracellular] + methyl alpha-D-glucopyranoside [extracellular] <=> H+ [cytoplasm] + methyl alpha-D-glucopyranoside [cytoplasm] | several | - | - | -
r_4405: glycerol 1-phosphate transport | glycerol 1-phosphate [extracellular] <=> glycerol 1-phosphate [cytoplasm] | several | - | - | -
r_4406: D-O-Phosphoserine transport in/out via proton symport | H+ [extracellular] + O-phosphonatooxy-D-serine(2-) [extracellular] <=> H+ [cytoplasm] + O-phosphonatooxy-D-serine(2-) [cytoplasm] | several | - | - | -
r_4419: L-Cysteate transport via proton symport | H+ [extracellular] + L-cysteate [extracellular] <=> H+ [cytoplasm] + L-cysteate [cytoplasm] | several | - | - | -
r_4421: 2-Hydroxyethanesulfonate transport via proton symport | H+ [extracellular] + 2-hydroxyethane-1-sulfonate [extracellular] <=> H+ [cytoplasm] + 2-hydroxyethane-1-sulfonate [cytoplasm] | several | - | - | -
r_4422: 3-Oxalomalate transport via proton symport | H+ [extracellular] + 3-oxalomalate(3-) [extracellular] <=> H+ [cytoplasm] + 3-oxalomalate(3-) [cytoplasm] | several | - | - | -
r_4427: N-Acetylmethionine transport via proton symport | H+ [extracellular] + N(alpha)-acetyl-L-methionine [extracellular] <=> H+ [cytoplasm] + N(alpha)-acetyl-L-methionine [cytoplasm] | several | - | - | -
r_4428: Phosphotyrosine transport via proton symport | H+ [extracellular] + O(4)-phospho-L-tyrosine [extracellular] <=> H+ [cytoplasm] + O(4)-phospho-L-tyrosine [cytoplasm] | several | - | - | -
r_4433: thymidine 3-monophosphate transport | thymidine 3'-monophosphate [extracellular] <=> thymidine 3'-monophosphate [cytoplasm] | several | - | - | -
r_4434: thymidine 5-monophosphate transport | thymidine 5'-monophosphate [extracellular] <=> thymidine 5'-monophosphate [cytoplasm] | several | - | - | -
r_4443: 23cGMP transport via diffusion (extracellular to periplasm) | 2',3'-cyclic GMP [extracellular] <=> 2',3'-cyclic GMP [cytoplasm] | several | - | - | -
r_4444: D-Glycerate 2-phosphate transport in/out via proton symport | H+ [extracellular] + 2-phospho-D-glyceric acid [extracellular] <=> H+ [cytoplasm] + 2-phospho-D-glyceric acid [cytoplasm] | several | - | - | -
r_4445: 3-Phospho-D-glycerate transport in/out via proton symport | H+ [extracellular] + 3-phosphonato-D-glycerate(3-) [extracellular] <=> H+ [cytoplasm] + 3-phosphonato-D-glycerate(3-) [cytoplasm] | several | - | - | -
r_4446: D-glucose 1-phosphate transport via diffusion | D-glucose 1-phosphate [extracellular] <=> D-glucose 1-phosphate [cytoplasm] | several | - | - | -
r_4447: carbamoyl phosphate nuclear transport via diffusion | carbamoyl phosphate [extracellular] <=> carbamoyl phosphate [cytoplasm] | several | - | - | -
r_4450: O-Phospho-L-serine transport in via proton symport | H+ [extracellular] + 3-phospho-serine [extracellular] <=> H+ [cytoplasm] + 3-phospho-serine [cytoplasm] | several | - | - | -
r_4451: GMP transport via proton symport | H+ [extracellular] + GMP [extracellular] <=> H+ [cytoplasm] + GMP [cytoplasm] | several | - | - | -
r_4452: myo-inositol phosphate transport via diffusion (extracellular to periplasm) | myo-inositol hexakisphosphate [extracellular] <=> myo-inositol hexakisphosphate [cytoplasm] | several | - | - | -
r_1849: inositol hexakisphosphate transport | myo-inositol hexakisphosphate [cytoplasm] <=> myo-inositol hexakisphosphate [nucleus] | several | - | - | -
r_4453: D-glucose 6-phosphate transport | D-glucose 6-phosphate [extracellular] <=> D-glucose 6-phosphate [cytoplasm] | several | - | - | -
r_4454: UMP transport | UMP [extracellular] <=> UMP [cytoplasm] | several | - | - | -
r_2089: UMP transport | UMP [cytoplasm] <=> UMP [nucleus] | several | - | - | -
r_4611: UMP transport | UMP [cytoplasm] <=> UMP [Golgi] | several | - | - | -
r_4616: UMP transport | UMP [cytoplasm] <=> UMP [endoplasmic reticulum] | several | - | - | -
r_4660: UMP transporting into mitochondrion | UMP [cytoplasm] => UMP [mitochondrion] | several | - | - | -
r_1275: UTP transport | H+ [cytoplasm] + UTP [cytoplasm] + FMN [mitochondrion] + UMP [mitochondrion] => H+ [mitochondrion] + UMP [cytoplasm] + FMN [cytoplasm] + UTP [mitochondrion] | several | - | RIM2 | -
r_1276: UTP/UMP antiport | 2 H+ [cytoplasm] + UTP [cytoplasm] + UMP [mitochondrion] => 2 H+ [mitochondrion] + UMP [cytoplasm] + UTP [mitochondrion] | several | - | RIM2 | -
r_4456: Mannose 6-phosphate transport via diffusion (extracellular to periplasm) | D-mannose 6-phosphate [extracellular] <=> D-mannose 6-phosphate [cytoplasm] | several | - | - | -
r_4620: D-mannose 6-phosphate transport | D-mannose 6-phosphate [cytoplasm] <=> D-mannose 6-phosphate [vacuole] | several | - | - | -
r_4458: 6-Phospho-D-gluconate transport in/out via proton symport | H+ [extracellular] + 6-phospho-D-gluconate [extracellular] <=> H+ [cytoplasm] + 6-phospho-D-gluconate [cytoplasm] | several | - | - | -
r_4459: MAN1P transport in/out via proton symport | H+ [extracellular] + D-mannose 1-phosphate [extracellular] <=> H+ [cytoplasm] + D-mannose 1-phosphate [cytoplasm] | several | - | - | -
r_4460: Pyrophosphate transport in via proton symport | 2 H+ [extracellular] + diphosphate [extracellular] <=> 2 H+ [cytoplasm] + diphosphate [cytoplasm] | several | - | - | -
r_4461: Choline phosphate intracellular transport | choline phosphate [extracellular] <=> choline phosphate [cytoplasm] | several | - | - | -
r_4463: AMP transport in/out via proton symport | H+ [extracellular] + AMP [extracellular] <=> H+ [cytoplasm] + AMP [cytoplasm] | several | - | - | -
r_4464: 23cAMP transport via diffusion (extracellular to periplasm) | 2',3'-cyclic AMP [extracellular] <=> 2',3'-cyclic AMP [cytoplasm] | several | - | - | -
r_4465: Adenosine- 2'-Monophosphate transport in via proton symport | H+ [extracellular] + adenosine 2'-phosphate [extracellular] <=> H+ [cytoplasm] + adenosine 2'-phosphate [cytoplasm] | several | - | - | -
r_4466: CMP transport in/out via proton symport | H+ [extracellular] + CMP [extracellular] <=> H+ [cytoplasm] + CMP [cytoplasm] | several | - | - | -
r_4467: D-glucosamine transport via diffusion (extracellular to periplasm) | D-Glucosamine [extracellular] <=> D-Glucosamine [cytoplasm] | several | - | - | -
r_4470: Dihydroxyacetone transport via facilitated diffusion | glycerone [extracellular] <=> glycerone [cytoplasm] | several | - | - | -
r_4475: N-acetyl-L-glutamate transport | N-acetyl-L-glutamate [extracellular] <=> N-acetyl-L-glutamate [cytoplasm] | several | - | - | -
r_4476: N-acetyl-L-glutamate transport | N-acetyl-L-glutamate [cytoplasm] <=> N-acetyl-L-glutamate [mitochondrion] | several | - | - | -
r_4477: Lipoamide transport via proton symport | H+ [extracellular] + lipoamide [extracellular] <=> H+ [cytoplasm] + lipoamide [cytoplasm] | several | - | - | -
r_4478: L-methionine S-oxide transport via diffusion (extracellular) | L-Methionine S-oxide [extracellular] <=> L-Methionine S-oxide [cytoplasm] | several | - | - | -
r_4480: Cysteamine transport via proton antiport | H+ [extracellular] + cysteamine [extracellular] <=> H+ [cytoplasm] + cysteamine [cytoplasm] | several | - | - | -
r_4601: 3-(4-hydroxyphenyl)pyruvate transport | H+ [cytoplasm] + 3-(4-hydroxyphenyl)pyruvate [cytoplasm] <=> H+ [peroxisome] + 3-(4-hydroxyphenyl)pyruvate [peroxisome] | several | - | - | -
r_4603: ADP-ribose transport | ADP-ribose [cytoplasm] <=> ADP-ribose [nucleus] | several | - | - | -
r_4604: farnesyl diphosphate transport | farnesyl diphosphate [cytoplasm] <=> farnesyl diphosphate [lipid particle] | several | - | - | -
r_4607: phosphate transport | phosphate [cytoplasm] <=> phosphate [Golgi] | several | - | - | -
r_4608: propionyl-CoA transport | H2O [cytoplasm] + ATP [cytoplasm] + propionyl-CoA [cytoplasm] => H+ [mitochondrion] + phosphate [mitochondrion] + propionyl-CoA [mitochondrion] + ADP [mitochondrion] | several | - | - | -
r_4609: UDP transport | UDP [cytoplasm] <=> UDP [Golgi] | several | - | - | -
r_4610: UDP transport | UDP [cytoplasm] <=> UDP [nucleus] | several | - | - | -
r_4612: TRX1 disulphide transport | TRX1 disulphide [cytoplasm] <=> TRX1 disulphide [nucleus] | several | - | - | -
r_4614: (R)-acetoin transport | (R)-acetoin [cytoplasm] + H+ [cytoplasm] <=> H+ [nucleus] + (R)-acetoin [nucleus] | several | - | - | -
r_4154_fwd: Probable diacetyl reductase [(R)-acetoin forming] 2 (EC 1.1.1.303) | NAD [nucleus] + (R)-acetoin [nucleus] => H+ [cytoplasm] + diacetyl [nucleus] + NADH [nucleus] | several | - | BDH2 | -
r_4154_rvs: Probable diacetyl reductase [(R)-acetoin forming] 2 (EC 1.1.1.303) | H+ [cytoplasm] + diacetyl [nucleus] + NADH [nucleus] => NAD [nucleus] + (R)-acetoin [nucleus] | several | - | BDH2 | -
r_4619: ATP transport | ATP [cytoplasm] + ADP [vacuole] <=> ADP [cytoplasm] + ATP [vacuole] | several | - | - | -
r_4621: O-acetyl-L-serine transport | O-acetyl-L-serine [cytoplasm] <=> O-acetyl-L-serine [mitochondrion] | several | - | - | -